blankName (saracardoso/Metabolic_Models): Arginine and proline metabolism
Organism: Homo sapiens
65 reactions and 53 genes.

reaction | equation | compartment | EC | gene rule | PMID
MAR03809 | citrulline + H+ + Pi -> carbamoyl-phosphate + ornithine | mitochondria | 2.1.3.3 | OTC | 12788037, 893420 Closed in the default model.
MAR03807 | AKG + ornithine <-> glutamate + L-glutamate 5-semialdehyde | mitochondria | 2.6.1.13 | OAT | 11465067, 3816496, 6819292
MAR03806 | glutamate + 2 H+ + NADH <-> H2O + L-glutamate 5-semialdehyde + NAD+ | mitochondria | 1.5.1.12 | ALDH4A1 | 1286669, 2211729
MAR03895 | ATP + glutamate -> ADP + glutamyl-5-phosphate | mitochondria | 2.7.2.11 | ALDH18A1 | 10736367, 8761662 Closed in the default model.
MAR03897 | glutamyl-5-phosphate + H+ + NADPH -> L-glutamate 5-semialdehyde + NADP+ + Pi | mitochondria | 1.2.1.41 | ALDH18A1 | 10736367, 8761662 Closed in the default model.
MAR08416 | acetyl-CoA + glutamate -> CoA + H+ + N-acetyl-L-glutamate | mitochondria | - | NAGS | - Closed in the default model.
MAR03816 | arginine + H2O -> ornithine + urea | cytosol | 3.5.3.1 | ARG2 or ARG1 | 12055339, 3583682, 743206, 9144563
MAR04212 | H+ + ornithine -> CO2 + putrescine | cytosol | 4.1.1.17 | ODC1 | 10623504, 15670771, 6853503, 8608396 Closed in the default model.
MAR04075 | putrescine + S-adenosylmethioninamine -> 5-methylthioadenosine + H+ + spermidine | cytosol | 2.5.1.16 | SRM | 2730590, 3109311
MAR05384 | 5-methylthioadenosine + Pi -> adenine + methylthioribose-1p | cytosol | 2.4.2.28 | MTAP | 1903946, 415762, 5378381, 7732755
MAR04077 | S-adenosylmethioninamine + spermidine -> 5-methylthioadenosine + H+ + spermine | cytosol | 2.5.1.16, 2.5.1.22 | SMS or SRM | 2730590, 3109311
MAR06938 | CoA + H+ + N1-acetylspermidine <-> acetyl-CoA + spermidine | cytosol | 2.3.1.57 | SAT1 or SAT2 | 10978316
MAR06940 | CoA + H+ + N8-acetylspermidine <-> acetyl-CoA + spermidine | cytosol | - | - | -
MAR08603 | acetyl-CoA + putrescine -> CoA + H+ + N-acetylputrescine | cytosol | 2.3.1.57 | SAT1 or SAT2 | -
MAR08604 | H2O + N-acetylputrescine + O2 -> H+ + H2O2 + N4-acetylaminobutanal + NH3 | cytosol | 1.4.3.4 | AOC1 or MAOB or AOC3 or AOC2 or MAOA | -
MAR08605 | H2O + N4-acetylaminobutanal + NAD+ -> 4-acetamidobutanoate + 2 H+ + NADH | cytosol | 1.2.1.3 | ALDH3A2 or ALDH2 or ALDH1B1 or ALDH9A1 or ALDH7A1 | -
MAR06965 | dehydrospermidine + H+ + NADH <-> NAD+ + spermidine | cytosol | 2.5.1.46 | DHPS | 9188485, 9188485, 9188485, 9188485
MAR08606 | H2O + O2 + putrescine -> 4-aminobutanal + H+ + H2O2 + NH3 | cytosol | 1.4.3.22 | AOC1 or AOC2 | - Closed in the default model.
MAR08425 | H2O + N-acetylornithine <-> acetate + ornithine | cytosol | 3.5.1.14 | ABHD14A-ACY1 or ACY1 | -
MAR03832 | arginine + H2O -> citrulline + H+ + NH3 | cytosol | 3.5.3.6 | - | - Closed in the default model.
MAR03956 | CO2 + H2O -> H+ + HCO3- | mitochondria | 4.2.1.1 | CA5B or CA5A | -
MAR04073 | H+ + SAM -> CO2 + S-adenosylmethioninamine | cytosol | 4.1.1.50 | AMD1 | 1764068
MAR04190 | arginine + H+ + NADPH + O2 -> H2O + N-(omega)-hydroxyarginine + NADP+ | cytosol | 1.14.13.39 | NOS2 or NOS1 or NOS3 | 11125020, 7515853 Closed in the default model.
MAR03993 | 2 N-(omega)-hydroxyarginine + NADPH + 2 O2 -> 2 citrulline + H+ + 2 H2O + NADP+ + 2 NO | cytosol | 1.14.13.39 | NOS2 or NOS1 or NOS3 | - Closed in the default model.
MAR04191 | arginine + H+ -> agmatine + CO2 | mitochondria | 4.1.1.19 | AZIN2 | 10800966, 14738999 Closed in the default model.
MAR04424 | agmatine + H2O -> putrescine + urea | mitochondria | 3.5.3.11 | AGMAT | 11804860, 14648699
MAR04422 | H+ + ornithine -> CO2 + putrescine | extracellular | 4.1.1.17 | ODC1 | 10623504, 15670771, 6853503, 8608396 Closed in the default model.
MAR04423 | H2O + O2 + putrescine -> 4-aminobutanal + H+ + H2O2 + NH3 | extracellular | 1.4.3.10, 1.4.3.6 | AOC1 or AOC3 or AOC2 | 12072962, 15795708, 17006978, 6403048 Closed in the default model.
MAR04583 | creatine + H+ + SAH <-> guanidinoacetate + SAM | cytosol | 2.1.1.2 | GAMT | 11165387, 12969151, 13192118, 15465786, 8547310
MAR06932 | H2O + O2 + spermine -> H+ + H2O2 + NH3 + spermine monoaldehyde | extracellular | 1.4.3.6, 1.4.3.21, 1.4.3.22 | AOC1 or AOC3 or AOC2 | 7040832, 10047787 Closed in the default model.
MAR06935 | H2O + O2 + spermine monoaldehyde -> H+ + H2O2 + NH3 + spermine dialdehyde | extracellular | 1.4.3.6, 1.4.3.21, 1.4.3.22 | AOC1 or AOC3 or AOC2 | 10047787, 7040832 Closed in the default model.
MAR06942 | H2O + O2 + spermidine -> H+ + H2O2 + NH3 + spermidine monoaldehyde 1 | extracellular | 1.4.3.6, 1.4.3.21, 1.4.3.22 | AOC1 or AOC3 or AOC2 | 10047787, 7040832 Closed in the default model.
MAR06948 | H2O + O2 + spermidine monoaldehyde 1 -> H+ + H2O2 + NH3 + spermidine dialdehyde | extracellular | 1.4.3.6, 1.4.3.21, 1.4.3.22 | AOC1 or AOC3 or AOC2 | 7040832, 10047787 Closed in the default model.
MAR06945 | H2O + O2 + spermidine -> H+ + H2O2 + NH3 + spermidine monoaldehyde 2 | extracellular | 1.4.3.6, 1.4.3.21, 1.4.3.22 | AOC1 or AOC3 or AOC2 | 7040832, 10047787 Closed in the default model.
MAR06951 | H2O + O2 + spermidine monoaldehyde 2 -> H+ + H2O2 + NH3 + spermidine dialdehyde | extracellular | 1.4.3.6, 1.4.3.21, 1.4.3.22 | AOC1 or AOC3 or AOC2 | 10047787, 7040832 Closed in the default model.
MAR06966 | 1,3-diaminopropane + 1-pyrroline <-> dehydrospermidine | cytosol | 2.5.1.46 | DHPS | 9188485, 9188485, 9188485, 9188485
MAR08426 | arginine + H2O -> ornithine + urea | mitochondria | 3.5.3.1 | ARG2 or ARG1 | -
MAR08427 | ADP + creatine-phosphate + H+ -> ATP + creatine | mitochondria | 2.7.3.2 | CKM or CKMT2 or CKB or CKMT1A or CKMT1B | - Closed in the default model.
MAR08431 | creatine-phosphate -> creatinine + Pi | cytosol | - | - | -
MAR08432 | FAD + sarcosine + THF -> 5,10-methylene-THF + FADH2 + glycine | mitochondria | 1.5.8.3 | SARDH | - Closed in the default model.
MAR00251: 2, 3-Diketo-5-Methylthio-1-Phosphopentane Degradation Reaction | 2,3-diketo-5-methylthiopentyl-1-phosphate + H2O + O2 -> 4-methylthio-2-oxobutanoic acid + formate + 2 H+ + Pi | cytosol | - | - | 2543672 Closed in the default model.
MAR08607 | 4-methylthio-2-oxobutanoic acid + glutamine + 2 H+ -> glutamate + methionine | cytosol | - | - | -
MAR02023: L-Arginine, NADPH:Oxygen Oxidoreductase (Nitric-Oxide-Forming) | arginine + 2 NADPH + 2 O2 -> citrulline + 2 H2O + 2 NADP+ + NO | cytosol | 1.14.13.39 | NOS2 or NOS1 or NOS3 | 11125020, 7515853
MAR03819 | 1-pyrroline-5-carboxylate + H+ + H2O -> L-glutamate 5-semialdehyde | cytosol | 1.5.1.12 | ALDH4A1 | - Closed in the default model.
MAR03820 | 1-pyrroline-5-carboxylate + H+ + H2O -> L-glutamate 5-semialdehyde | mitochondria | 1.5.1.12 | ALDH4A1 | 1286669, 2211729, 8621661 Closed in the default model.
MAR03833 | 1-pyrroline-5-carboxylate + 2 H+ + NADPH -> NADP+ + proline | cytosol | 1.5.1.2 | PYCR3 or PYCR2 or PYCR1 or LEFTY1 | 12514185, 2722838, 3768405, 6250440 Closed in the default model.
MAR04776 | AKG + O2 + proline -> CO2 + succinate + trans-4-hydroxy-L-proline | cytosol | 1.14.11.2 | P4HA2 or P4HA1 or P4HA3 | - Closed in the default model.
MAR04778 | NAD+ + trans-4-hydroxy-L-proline -> 2 H+ + L-1-pyrroline-3-hydroxy-5-carboxylate + NADH | cytosol | 1.5.1.2 | PYCR3 or PYCR2 or PYCR1 or LEFTY1 | 12514185, 3768405, 6250440, 675382 Closed in the default model.
MAR04780 | NADP+ + trans-4-hydroxy-L-proline -> 2 H+ + L-1-pyrroline-3-hydroxy-5-carboxylate + NADPH | cytosol | 1.5.1.2 | PYCR3 or PYCR2 or PYCR1 or LEFTY1 | 12514185, 3768405, 6250440, 675382 Closed in the default model.
MAR08610 | FAD + proline -> 1-pyrroline-5-carboxylate + FADH2 + H+ | cytosol | 1.5.99.8 | PRODH2 | - Closed in the default model.
MAR03835 | 1-pyrroline-5-carboxylate + 2 H+ + NADH -> NAD+ + proline | cytosol | 1.5.1.2 | PYCR3 or PYCR2 or PYCR1 or LEFTY1 | 12376638, 12514185, 16730026, 3768405, 6250440, 9003320 Closed in the default model.
MAR03837 | 1-pyrroline-5-carboxylate + 2 H+ + NADH -> NAD+ + proline | mitochondria | 1.5.1.2 | PYCR3 or PYCR2 or PYCR1 or LEFTY1 | - Closed in the default model.
MAR04777 | AKG + O2 + proline -> CO2 + succinate + trans-4-hydroxy-L-proline | mitochondria | 1.14.11.2 | P4HA2 or P4HA1 or P4HA3 | - Closed in the default model.
MAR04779 | NAD+ + trans-4-hydroxy-L-proline -> 2 H+ + L-1-pyrroline-3-hydroxy-5-carboxylate + NADH | mitochondria | 1.5.1.2 | PYCR3 or PYCR2 or PYCR1 or LEFTY1 | 12514185, 3768405, 6250440, 675382 Closed in the default model.
MAR04784 | 2 H2O + L-1-pyrroline-3-hydroxy-5-carboxylate + NAD+ -> H+ + L-erythro-4-hydroxyglutamate + NADH | mitochondria | 1.5.1.12 | ALDH4A1 | 1286669, 15535970, 2211729 Closed in the default model.
MAR04786 | AKG + L-erythro-4-hydroxyglutamate -> 4-hydroxy-2-oxoglutarate + glutamate | mitochondria | 2.6.1.1, 2.6.1.23 | GOT1 or GOT2 | -
MAR04787 | 4-hydroxy-2-oxoglutarate -> glyoxalate + pyruvate | mitochondria | 4.1.3.16 | HOGA1 | -
MAR08097 | 2 H+ + L-erythro-4-hydroxyglutamate + NADH -> H2O + L-4-hydroxyglutamate semialdehyde + NAD+ | mitochondria | 1.5.1.12 | ALDH4A1 | - Closed in the default model.
MAR08098 | L-erythro-4-hydroxyglutamate + OAA -> 4-hydroxy-2-oxoglutarate + aspartate | mitochondria | 2.6.1.21 | GOT2 | -
MAR04785 | 2 H2O + L-1-pyrroline-3-hydroxy-5-carboxylate + NADP+ -> H+ + L-erythro-4-hydroxyglutamate + NADPH | mitochondria | 1.5.1.12 | ALDH4A1 | 1286669, 2211729
MAR08096 | H+ + H2O + L-1-pyrroline-3-hydroxy-5-carboxylate -> L-4-hydroxyglutamate semialdehyde | mitochondria | 1.5.1.12 | ALDH4A1 | - Closed in the default model.
MAR04781 | NADP+ + trans-4-hydroxy-L-proline -> 2 H+ + L-1-pyrroline-3-hydroxy-5-carboxylate + NADPH | mitochondria | 1.5.1.2 | PYCR3 or PYCR2 or PYCR1 or LEFTY1 | 12514185, 3768405, 6250440, 675382
MAR08611 | FAD + proline -> 1-pyrroline-5-carboxylate + FADH2 + H+ | mitochondria | 1.5.99.8 | PRODH or PRODH2 | - Closed in the default model.
MAR03838 | 1-pyrroline-5-carboxylate + H+ + ubiquinol -> proline + ubiquinone | mitochondria | 1.5.99.8 | PRODH or PRODH2 | 18506409 Closed in the default model.
MAR08609 | 1-pyrroline-5-carboxylate + 2 H+ + NADPH -> NADP+ + proline | mitochondria | 1.5.1.2 | PYCR3 or PYCR2 or PYCR1 or LEFTY1 | - Closed in the default model.

Genes: ALDH4A1, OAT, OTC, ARG2, ARG1, PYCR3, PYCR2, PYCR1, LEFTY1, PRODH, PRODH2, ALDH18A1, CA5B, CA5A, NOS2, NOS1, NOS3, AMD1, SRM, SMS, AZIN2, ODC1, AOC1, AOC3, AOC2, AGMAT, GAMT, P4HA2, P4HA1, P4HA3, GOT1, GOT2, HOGA1, MTAP, SAT1, SAT2, DHPS, NAGS, ABHD14A-ACY1, ACY1, CKM, CKMT2, CKB, CKMT1A, CKMT1B, SARDH, MAOB, MAOA, ALDH3A2, ALDH2, ALDH1B1, ALDH9A1, ALDH7A1